A KEGG organism pathway
Organism: Salmonella enterica subsp. enterica serovar Enteritidis EC20090332 (Prokaryotes > Bacteria > Enterobacteria > Salmonella)
Genes are placed on KEGG's reference pathway by orthology. The organism may not use every step.

## Reaction sequence 1
(1) Phosphatidate => CDP-diacylglycerol. CTP + Phosphatidate <=> Diphosphate + CDP-diacylglycerol (R01799, EC 2.7.7.41). Catalysed by phosphatidate cytidylyltransferase: cdsA (AU39_01135).
(2) CDP-diacylglycerol => Phosphatidylserine. CDP-diacylglycerol + L-Serine <=> CMP + Phosphatidylserine (R01800, EC 2.7.8.8). Catalysed by CDP-diacylglycerol---serine O-phosphatidyltransferase: pssA (AU39_13070).
(3) Phosphatidylserine => Phosphatidylethanolamine. Phosphatidylserine <=> Phosphatidylethanolamine + CO2 (R02055, EC 4.1.1.65). Catalysed by phosphatidylserine decarboxylase: psd (AU39_21300).

## Further reactions
  1,2-Diacyl-sn-glycerol => Phosphatidate. ATP + 1,2-Diacyl-sn-glycerol <=> ADP + Phosphatidate (R02240, EC 2.7.1.107). Catalysed by diacylglycerol kinase (ATP): AU39_20745.
  Phosphatidylcholine => 1-Acyl-sn-glycero-3-phosphocholine. Phosphatidylcholine + H2O <=> 1-Acyl-sn-glycero-3-phosphocholine + Fatty acid (R01315, EC 3.1.1.4). Catalysed by phospholipase A1/A2: AU39_19410.
  Phosphatidylcholine => 2-Acyl-sn-glycero-3-phosphocholine. Phosphatidylcholine + H2O <=> 2-Acyl-sn-glycero-3-phosphocholine + Fatty acid (R01316, EC 3.1.1.32). Catalysed by phospholipase A1/A2: AU39_19410.
  sn-Glycero-3-phosphocholine => sn-Glycerol 3-phosphate + Choline. sn-Glycero-3-phosphocholine + H2O <=> Choline + sn-Glycerol 3-phosphate (R01030, EC 3.1.4.46). Catalysed by glycerophosphoryl diester phosphodiesterase: glpQ (AU39_11455), ugpQ (AU39_17430).
  sn-Glycerol 3-phosphate <=> Glycerone phosphate. sn-Glycerol 3-phosphate + NAD+ <=> Glycerone phosphate + NADH + H+ (R00842, EC 1.1.1.94). Catalysed by glycerol-3-phosphate dehydrogenase (NAD(P)+): AU39_18185.
  1-Acyl-sn-glycerol 3-phosphate => Phosphatidate. Phosphatidate + CoA <=> 1-Acyl-sn-glycerol 3-phosphate + Acyl-CoA (R02241, EC 2.3.1.51). Catalysed by 1-acyl-sn-glycerol-3-phosphate acyltransferase: AU39_15345.
  sn-Glycerol 3-phosphate <=> Glycerone phosphate. sn-Glycerol 3-phosphate + NADP+ <=> Glycerone phosphate + NADPH + H+ (R00844, EC 1.1.1.94). Catalysed by glycerol-3-phosphate dehydrogenase (NAD(P)+): AU39_18185.
  sn-Glycerol 3-phosphate <=> Glycerone phosphate. sn-Glycerol 3-phosphate + FAD <=> Glycerone phosphate + FADH2 (R00848, EC 1.1.5.3). Catalysed by glycerol-3-phosphate dehydrogenase: glpA (AU39_11465), glpD (AU39_17290); glycerol-3-phosphate dehydrogenase subunit B: AU39_11470; glycerol-3-phosphate dehydrogenase subunit C: glpC (AU39_11475).
  sn-Glycerol 3-phosphate => 1-Acyl-sn-glycerol 3-phosphate. sn-Glycerol 3-phosphate + Acyl-CoA <=> 1-Acyl-sn-glycerol 3-phosphate + CoA (R00851, EC 2.3.1.15). Catalysed by glycerol-3-phosphate O-acyltransferase: AU39_20740.
  sn-Glycerol 3-phosphate => 1-Acyl-sn-glycerol 3-phosphate. Acyl phosphate + sn-Glycerol 3-phosphate <=> 1-Acyl-sn-glycerol 3-phosphate + Orthophosphate (R12241, EC 2.3.1.275). Catalysed by acyl phosphate:glycerol-3-phosphate acyltransferase: AU39_15520.
  Phosphatidylserine => 2-Acyl-sn-glycero-3-phosphoserine. Phosphatidylserine + H2O <=> 2-Acyl-sn-glycero-3-phosphoserine + Fatty acid (R04034, EC 3.1.1.32). Catalysed by phospholipase A1/A2: AU39_19410.
  Ethanolamine <=> Acetaldehyde. Ethanolamine <=> Acetaldehyde + Ammonia (R00749, EC 4.3.1.7). Catalysed by ethanolamine ammonia-lyase large subunit: AU39_12380; ethanolamine ammonia-lyase small subunit: AU39_12375; ethanolamine utilization protein EutA: eutA (AU39_12385).
  Phosphatidylethanolamine => 1-Acyl-sn-glycero-3-phosphoethanolamine. Phosphatidylethanolamine + H2O <=> 1-Acyl-sn-glycero-3-phosphoethanolamine + Fatty acid (R02053, EC 3.1.1.4). Catalysed by phospholipase A1/A2: AU39_19410.
  sn-Glycero-3-phosphoethanolamine => Ethanolamine + sn-Glycerol 3-phosphate. sn-Glycero-3-phosphoethanolamine + H2O <=> Ethanolamine + sn-Glycerol 3-phosphate (R01470, EC 3.1.4.46). Catalysed by glycerophosphoryl diester phosphodiesterase: glpQ, ugpQ.
  Phosphatidylethanolamine => 2-Acyl-sn-glycero-3-phosphoethanolamine. Phosphatidylethanolamine + H2O <=> 2-Acyl-sn-glycero-3-phosphoethanolamine + Fatty acid (R02054, EC 3.1.1.32). Catalysed by phospholipase A1/A2: AU39_19410.
  2-Acyl-sn-glycero-3-phosphoethanolamine => Phosphatidylethanolamine. Acyl-[acyl-carrier protein] + 2-Acyl-sn-glycero-3-phosphoethanolamine <=> Acyl-carrier protein + Phosphatidylethanolamine (R04864, EC 2.3.1.40). Catalysed by acyl-[acyl-carrier-protein]-phospholipid O-acyltransferase / long-chain-fatty-acid--[acyl-carrier-protein] ligase: AU39_14500.
  CDP-diacylglycerol => Phosphatidate. CDP-diacylglycerol + H2O <=> CMP + Phosphatidate (R01797, EC 3.6.1.26). Catalysed by CDP-diacylglycerol pyrophosphatase: AU39_19960.
  CDP-diacylglycerol => Phosphatidylglycerophosphate. CDP-diacylglycerol + sn-Glycerol 3-phosphate <=> CMP + Phosphatidylglycerophosphate (R01801, EC 2.7.8.5). Catalysed by CDP-diacylglycerol---glycerol-3-phosphate 3-phosphatidyltransferase: AU39_05485.
  Phosphatidylglycerophosphate => Phosphatidylglycerol. Phosphatidylglycerophosphate + H2O <=> Phosphatidylglycerol + Orthophosphate (R02029, EC 3.1.3.27). Catalysed by phosphatidylglycerophosphatase A: AU39_02050; phosphatidylglycerophosphatase B: AU39_06820; phosphatidylglycerophosphatase C: AU39_12920.
  Phosphatidylglycerol => Cardiolipin. 2 Phosphatidylglycerol <=> Cardiolipin + Glycerol (R07390, EC 2.7.8.-). Catalysed by cardiolipin synthase A/B: cls (AU39_06670).
  Phosphatidylglycerol => Cardiolipin. Phosphatidylglycerol + Phosphatidylethanolamine <=> Cardiolipin + Ethanolamine (R11062, EC 2.7.8.-). Catalysed by cardiolipin synthase C: AU39_09840.

## Other genes on the map
  AU39_19430: lysophospholipase [K01048; EC 3.1.1.5]

The pathway described above: Glycerophospholipid metabolism - Salmonella enterica subsp. enterica serovar Enteritidis EC20090332
KEGG pathway senv00564
Class: Metabolism > Lipid metabolism

## Modules complete in this genome
  Phosphatidylethanolamine (PE) biosynthesis, PA => PS => PE (M00093)
